CoA synthesis in Clostridium bolteae 90B7
Subsystem of AGORA2 Clostridium bolteae 90B7, a genome-scale metabolic model of Clostridium bolteae 90B7, version 2.01. It holds 10 reactions and 20 genes.

- apoprotein + CoA => acyl carrier protein + H+ + adenosine 3,5-bismonophosphate(4-) in the cytosol. acyl-carrier protein synthase (EC 2.7.8.7), encoded by HMPREF1096_RS15845 or (HMPREF1096_RS17765 or WP_002567779.1). MetaNetX MNXR81542.
- ATP + (R)-Pantothenate => D-4-Phosphopantothenate + ADP + H+ in the cytosol. Pantothenate Kinase (EC 2.7.1.33), encoded by HMPREF1096_RS14360. Rhea 16376; KEGG R03018; MetaNetX MNXR103050.
- D-4-Phosphopantothenate + ATP + L-cysteine => N-((R)-4-Phosphopantothenoyl)-L-cysteine + AMP + H+ + Diphosphate in the cytosol. Phosphopantothenate-Cysteine Ligase (EC 6.3.2.-, 6.3.2.5), encoded by HMPREF1096_RS14365. Rhea 25159; KEGG R04230; MetaNetX MNXR103120.
- N-((R)-4-Phosphopantothenoyl)-L-cysteine + H+ => CO2 + Pantetheine 4-phosphate in the cytosol. Phosphopantothenoylcysteine Decarboxylase (EC 4.1.1.36), encoded by HMPREF1096_RS14365 and (HMPREF1096_RS14365 or WP_002567100.1). Rhea 16796; KEGG R03269; MetaNetX MNXR103098.
- ATP + H+ + Pantetheine 4-phosphate => Dephospho-CoA + Diphosphate in the cytosol. Phosphopantetheine Adenylyltransferase (Ec 2.7.7.3), encoded by HMPREF1096_RS16565 or (WP_002568274.1 or HMPREF1096_RS20290). MetaNetX MNXR4514.
- ATP + Dephospho-CoA => ADP + CoA + H+ in the cytosol. Dephospho Coenzyme A Kinase (EC 2.7.1.24), encoded by WP_002564337.1 or HMPREF1096_RS00265. Rhea 18248; KEGG R00130; MetaNetX MNXR97762.
- D-4-Phosphopantothenate + CTP + L-cysteine => N-((R)-4-Phosphopantothenoyl)-L-cysteine + CMP + H+ + Diphosphate in the cytosol. (R)-4-Phosphopantothenate:L-Cysteine Ligase Ec:6.3.2.5, encoded by HMPREF1096_RS14365. MetaNetX MNXR4400.
- 2-Dehydropantoate <=> 3-methyl-2-oxobutanoate + formaldehyde in the cytosol. 2 dehydropantoate formaldehyde lyase 3 methyl 2 oxobutanoate forming, encoded by HMPREF1096_RS01125. MetaNetX MNXR7147.
- 3-methyl-2-oxobutanoate + H2O + 5,10-Methylenetetrahydrofolate => 2-Dehydropantoate + 5,6,7,8-Tetrahydrofolate in the cytosol. 3-methyl-2-oxobutanoate hydroxymethyltransferase (EC 2.1.2.11), encoded by HMPREF1096_RS01125. MetaNetX MNXR3626.
- 2-Dehydropantoate + H+ + NADPH <=> NADP+ + (R)-Pantoate in the cytosol. 2 dehydropantoate 2 reductase (EC 1.1.1.169), encoded by (WP_002569357.1 or HMPREF1096_RS25735) or (HMPREF1096_RS03470 or WP_002567846.1 or HMPREF1096_RS18105 or HMPREF1096_RS28255 or WP_002569857.1 or WP_002564967.1) or (WP_002569857.1 or WP_002564967.1 or HMPREF1096_RS03470 or WP_002567846.1 or HMPREF1096_RS18105 or HMPREF1096_RS28255). MetaNetX MNXR1788.